Lactobacillus sakei strain FLEC01 (Tjmoutinho/Lactobacillus): Histidine metabolism
Organism: Latilactobacillus sakei
3 reactions and 3 genes.
The model file names no subsystems; reactions are grouped by the subsystem or pathway that their identifiers have in BiGG, VMH, KEGG or MetaCyc, so a group may be only a fragment of its pathway.

- H2O + N-Formyl-L-aspartate <=> L-Aspartate + Formate in the cytosol. N-Formyl-L-aspartate amidohydrolase (EC 3.5.1.15, 3.5.1.8), encoded by 1599__SBML_DOTESBML_DOT__peg_._1789.
- L-Glutamate + Formamide => H2O + N-Formimino-L-glutamate in the cytosol. N-Formimino-L-glutamate formiminohydrolase (EC 3.5.3.8), encoded by 1599__SBML_DOTESBML_DOT__peg_._668.
- L-Glutamate + 5-Formiminotetrahydrofolate <=> Tetrahydrofolate + N-Formimino-L-glutamate in the cytosol. 5-Formiminotetrahydrofolate:L-glutamate N-formiminotransferase (EC 2.1.2.5), encoded by 1599__SBML_DOTESBML_DOT__peg_._693.

Genes: 1599__SBML_DOTESBML_DOT__peg_._1789, 1599__SBML_DOTESBML_DOT__peg_._668, 1599__SBML_DOTESBML_DOT__peg_._693